B_thetaiotaomicron_VPI5482 (cumbof/muODE): L-lysine fermentation to acetate and butanoate
Organism: an organism or community that the file does not name
4 reactions and 4 genes.

- Phosphate + Acetyl-CoA <=> CoA + Acetylphosphate in the cytosol. acetyl-CoA:phosphate acetyltransferase (EC 2.3.1.8), encoded by NC_004663_1_3785. KEGG R00230; MetaNetX MNXR103319.
- ATP + Acetate <=> ADP + Acetylphosphate in the cytosol. ATP:acetate phosphotransferase (EC 2.7.2.1), encoded by NC_004663_1_3786 or NC_004663_1_722. KEGG R00315; MetaNetX MNXR95269.
- ATP + Propionate <=> ADP + Propionyl phosphate in the cytosol. ATP:propanoate phosphotransferase (EC 2.7.2.15, 2.7.2.1), encoded by NC_004663_1_3786 or NC_004663_1_722. KEGG R01353; MetaNetX MNXR106946.
- 2 NADH + 2 Oxidizedferredoxin + Crotonyl-CoA => 2 NAD + Butyryl-CoA + 2 Reducedferredoxin in the cytosol. Butyryl-CoA dehydrogenase (Etf complex) (EC 1.3.1.109), encoded by NC_004663_1_1853.